One subsystem of SRR9275011.asm1 (Gibbons-Lab/2021_microbiome_course_data), a genome-scale metabolic model of an organism or community that the file does not name: 46 reactions and 29 genes.
The model file names no subsystems; reactions are grouped by the subsystem or pathway that their identifiers have in BiGG, VMH, KEGG or MetaCyc, so a group may be only a fragment of its pathway.

1. L arabinitol transport via passive diffusion
   L Arabinitol [extracellular space] <=> L Arabinitol [cytosol]

2. 4 aminobutyrate reversible transport in via proton symport
   4-Aminobutanoate [extracellular space] + H+ [extracellular space] => 4-Aminobutanoate [cytosol] + H+ [cytosol]
   Genes: k141_6_2

3. Acetaldehyde reversible transport
   Acetaldehyde [extracellular space] <=> Acetaldehyde [cytosol]
   Genes: none (spontaneous)

4. N-acetyl-D-mannosamine transport via PTS
   N-Acetyl-D-mannosamine [extracellular space] + Phosphoenolpyruvate [cytosol] => N-Acetyl-D-mannosamine 6-phosphate [cytosol] + Pyruvate [cytosol]
   Genes: k141_5_2

5. N-acetylneuraminate proton symport
   N-Acetylneuraminate [extracellular space] + H+ [extracellular space] => N-Acetylneuraminate [cytosol] + H+ [cytosol]
   Genes: k141_46_8

6. 2 oxoglutarate reversible transport via symport
   2-Oxoglutarate [extracellular space] + H+ [extracellular space] => 2-Oxoglutarate [cytosol] + H+ [cytosol]
   Genes: k141_69_12 or k141_84_28

7. L alanine reversible transport via proton symport
   L-Alanine [extracellular space] + H+ [extracellular space] => L-Alanine [cytosol] + H+ [cytosol]
   Genes: k141_46_38

8. Alanine-Sodium symporter
   L-Alanine [extracellular space] + Sodium [extracellular space] => L-Alanine [cytosol] + Sodium [cytosol]
   Genes: k141_46_38 or k141_79_159 or k141_85_4

9. L arganine reversible transport via proton symport
   L-Arginine [extracellular space] + H+ [extracellular space] => L-Arginine [cytosol] + H+ [cytosol]
   Genes: k141_6_2 or k141_79_159 or k141_82_10

10. ARGtiDF
   L-Arginine [extracellular space] <=> L-Arginine [cytosol]
   Genes: k141_79_159 or k141_85_4

11. Benzoate transport (diffusion)
   Benzoate [extracellular space] <=> Benzoate [cytosol]
   Genes: none (spontaneous)

12. CAATPS
   ATP [cytosol] + 2 Calcium [cytosol] + H2O [cytosol] => ADP [cytosol] + 2 Calcium [extracellular space] + H+ [extracellular space] + Phosphate [cytosol]
   Genes: k141_37_44

13. CO2 transporter via diffusion
   CO2 [extracellular space] <=> CO2 [cytosol]
   Genes: none (spontaneous)

14. Deoxyribose transport via ABC system
   ATP [cytosol] + Deoxyribose [extracellular space] + H2O [cytosol] => ADP [cytosol] + Deoxyribose [cytosol] + H+ [cytosol] + Phosphate [cytosol]
   Genes: k141_69_131 and k141_84_6 and k141_84_9

15. Ethanolamine transport via diffusion  extracellular
   Ethanolamine [extracellular space] <=> Ethanolamine [cytosol]

16. Iron  II  transport
   Fe2+ [extracellular space] => Fe2+ [cytosol]
   Genes: k141_92_73

17. Transport of N-Formimidoyl-L-Glutamate
   N-Formimidoyl-L-glutamate [cytosol] <=> N-Formimidoyl-L-glutamate [extracellular space]

18. Glycoaldehydye reversible transport
   Glycolaldehyde [extracellular space] <=> Glycolaldehyde [cytosol]

19. Glyceraldehyde facilitated diffusion
   D-Glyceraldehyde [extracellular space] <=> D-Glyceraldehyde [cytosol]
   Genes: k141_5_3

20. Glycolate transport via diffusion
   Glycolate [extracellular space] <=> Glycolate [cytosol]

21. Glycerol transport via channel
   Glycerol [cytosol] <=> Glycerol [extracellular space]
   Genes: k141_5_3

22. Glycine reversible transport via proton symport
   Glycine [extracellular space] + H+ [extracellular space] => Glycine [cytosol] + H+ [cytosol]
   Genes: k141_46_38 or k141_46_42

23. Guanine reversible transport via proton symport
   Guanine [extracellular space] + H+ [extracellular space] => Guanine [cytosol] + H+ [cytosol]
   Genes: k141_43_7

24. H2O transport via diffusion
   H2O [extracellular space] <=> H2O [cytosol]
   Genes: k141_5_3 or k141_6_27 (can also be spontaneous)

25. HMR 9638
   4-Aminobutanal [cytosol] <=> 4-Aminobutanal [extracellular space]

26. Hypoxanthine reversible transport via proton symport
   H+ [extracellular space] + Hypoxanthine [extracellular space] => H+ [cytosol] + Hypoxanthine [cytosol]
   Genes: k141_43_7

27. Potassium reversible transport  via proton symport
   H+ [extracellular space] + Potassium [extracellular space] => H+ [cytosol] + Potassium [cytosol]
   Genes: k141_37_35 or k141_37_36 or (k141_37_35 and k141_37_36)

28. L lysine reversible transport via proton symport
   H+ [extracellular space] + L-Lysine [extracellular space] => H+ [cytosol] + L-Lysine [cytosol]
   Genes: k141_6_2

29. LYStiDF
   L-Lysine [extracellular space] <=> L-Lysine [cytosol]
   Genes: k141_6_2 or k141_79_159 or k141_85_4

30. Maltotetraose transport via ABC system, EC 3.6.3
   ATP [cytosol] + H2O [cytosol] + Maltotetraose [extracellular space] => ADP [cytosol] + H+ [cytosol] + Maltotetraose [cytosol] + Phosphate [cytosol]
   Genes: k141_69_77

31. Maltose transport in via proton symport
   H+ [extracellular space] + Maltose [extracellular space] => H+ [cytosol] + Maltose [cytosol]
   Genes: k141_46_8

32. D mannose transport in via proton symport
   H+ [extracellular space] + D-Mannose [extracellular space] => H+ [cytosol] + D-Mannose [cytosol]
   Genes: k141_24_29 or k141_46_8 or k141_69_69

33. Sodium proton antiporter  HNA is 11
   H+ [extracellular space] + Sodium [cytosol] => H+ [cytosol] + Sodium [extracellular space]
   Genes: k141_52_25 or k141_58_5

34. Ammonia reversible transport
   Ammonium [extracellular space] <=> Ammonium [cytosol]
   Genes: k141_80_11

35. Heme transport
   Protoheme [extracellular space] <=> Protoheme [cytosol]

36. Phosphate reversible transport via symport
   H+ [extracellular space] + Phosphate [extracellular space] => H+ [cytosol] + Phosphate [cytosol]
   Genes: k141_42_26

37. L proline reversible transport via proton symport
   H+ [extracellular space] + L-Proline [extracellular space] => H+ [cytosol] + L-Proline [cytosol]
   Genes: k141_46_42 or k141_76_39 or k141_84_28

38. Na+/Proline-L symporter
   Sodium [extracellular space] + L-Proline [extracellular space] => Sodium [cytosol] + L-Proline [cytosol]
   Genes: k141_76_39

39. Pyridoxine transport via diffusion
   Pyridoxine [extracellular space] <=> Pyridoxine [cytosol]

40. Spermidine transport in via proton antiport
   H+ [extracellular space] + Spermidine [cytosol] => H+ [cytosol] + Spermidine [extracellular space]

41. Sucrose transport in via proton symport
   H+ [extracellular space] + Sucrose [extracellular space] => H+ [cytosol] + Sucrose [cytosol]
   Genes: k141_46_8

42. Uracil transport via facilated diffusion
   Uracil [extracellular space] <=> Uracil [cytosol]
   Genes: k141_42_20

43. Urea transport via facilitate diffusion
   Urea [extracellular space] <=> Urea [cytosol]
   Genes: k141_5_3

44. Ornithine transport via diffusion
   Ornithine [extracellular space] <=> Ornithine [cytosol]
   Genes: k141_79_159 or k141_85_4

45. Putrescine/ornithine antiporter
   Ornithine [cytosol] + Putrescine [extracellular space] <=> Ornithine [extracellular space] + Putrescine [cytosol]
   Genes: k141_85_4

46. Orntithine reversible transport in via proton symport
   H+ [extracellular space] + Ornithine [extracellular space] => H+ [cytosol] + Ornithine [cytosol]
   Genes: k141_6_2

Subsystem: Transport, extracellular